One subsystem of 2702.191 (emmamglass/bacterialvaginosis_interactions), a genome-scale metabolic model of Gardnerella vaginalis: 5 reactions and 6 genes.
The model file names no subsystems; reactions are grouped by the subsystem or pathway that their identifiers have in BiGG, VMH, KEGG or MetaCyc, so a group may be only a fragment of its pathway.
The model names genes by KEGG entries, such as gvh:HMPREF9231_0845. These are probably homologs, not this organism's own genes.

1. 2-Hydroxybutyrate:NAD+ oxidoreductase, EC 1.1.1.27
   2-Hydroxybutyrate + NAD <=> 2-Oxobutyrate + NADH + H+  (cytosol)
   Genes: gvh:HMPREF9231_0845 or gvg:HMPREF0421_20527

2. 2-Oxobutanoate formate lyase, EC 2.3.1.-, 2.3.1.54
   CoA + 2-Oxobutyrate <=> Formate + Propionyl-CoA  (cytosol)
   Genes: gvg:HMPREF0421_20633

3. PTAALT-RXN, EC 2.3.1.-, 2.3.1.222, 2.3.1.8
   Propionyl-CoA + Phosphate <=> Propionyl phosphate + CoA  (cytosol)
   Genes: gvh:HMPREF9231_0975

4. ATP:propanoate phosphotransferase, EC 2.7.2.1, 2.7.2.15
   Propionate + ATP <=> ADP + Propionyl phosphate  (cytosol)
   Genes: gvh:HMPREF9231_0976

5. Propane-1,2-diol:NAD+ oxidoreductase, EC 1.1.1.77
   1,2-Propanediol + NAD <=> NADH + H+ + L-Lactaldehyde  (cytosol)
   Genes: gvh:HMPREF9231_0868

Genes: gvh:HMPREF9231_0975, gvh:HMPREF9231_0845, gvg:HMPREF0421_20527, gvg:HMPREF0421_20633, gvh:HMPREF9231_0868, gvh:HMPREF9231_0976

Subsystem: Propanoate metabolism